One subsystem of Path2Models BMID000000142167, a genome-scale metabolic model of Crinalium epipsammum PCC 9333: 19 reactions and 13 genes.
The model assigns no subsystems; reactions are grouped by the KEGG pathway of their KEGG reaction, so a group may be only a fragment of its pathway. Arrows are two-way because the pipeline did not curate directions.

1. Acetyl-CoA:acetyl-CoA C-acetyltransferase, EC 2.3.1.16, 2.3.1.9
   CoA + acetoacetyl-CoA(4-) <-> 2 acetyl-CoA(4-)  (intracellular)
   Genes: Cri9333_1485

2. 1-Deoxy-D-xylulose-5-phosphate pyruvate-lyase (carboxylating), EC 2.2.1.7
   H(+) + pyruvate + D-glyceraldehyde 3-phosphate <-> CO(2) + 1-deoxy-D-xylulose 5-phosphate(2-)  (intracellular)
   Genes: Cri9333_0234

3. 1-Deoxy-D-xylulose-5-phosphate isomeroreductase, EC 1.1.1.267
   H(+) + NADPH + 1-deoxy-D-xylulose 5-phosphate(2-) <-> 2-C-methyl-D-erythritol 4-phosphate(2-) + NADP(+)  (intracellular)
   Genes: Cri9333_2346

4. CTP: 2-C-Methyl-D-erythritol 4-phosphate cytidylyltransferase, EC 2.7.7.60
   H(+) + diphosphate(3-) + 4-CDP-2-C-methyl-D-erythritol(2-) <-> H(+) + 2-C-methyl-D-erythritol 4-phosphate(2-) + CTP(3-)  (intracellular)
   Genes: Cri9333_0812

5. dimethyallyl diphosphate:NADP+ oxidoreductase, EC 1.17.1.2
   Dimethylallyl diphosphate + H2O + NADP(+) <-> H(+) + NADPH + 1-hydroxy-2-methyl-2-(E)-butenyl 4-diphosphate  (intracellular)
   Genes: Cri9333_4611

6. (E)-4-hydroxy-3-methylbut-2-en-1-yl-diphosphate:oxidized ferredoxin oxidoreductase (hydrating), EC 1.17.7.1
   H(+) + 2-C-methyl-D-erythritol 2,4-cyclic diphosphate(2-) + 2 reduced ferredoxin <-> 2 oxidized ferredoxin + H2O + 1-hydroxy-2-methyl-2-(E)-butenyl 4-diphosphate  (intracellular)
   Genes: Cri9333_4270

7. R08210, EC 1.17.1.2
   Dimethylallyl diphosphate + H2O + NAD(+) <-> H(+) + NADH(2-) + 1-hydroxy-2-methyl-2-(E)-butenyl 4-diphosphate  (intracellular)
   Genes: Cri9333_4611

8. isopentenyl-diphosphate:NAD(P)+ oxidoreductase, EC 1.17.1.2
   H2O + NADP(+) + Isopentenyl diphosphate <-> H(+) + NADPH + 1-hydroxy-2-methyl-2-(E)-butenyl 4-diphosphate  (intracellular)
   Genes: Cri9333_4611

9. isopentenyl-diphosphate:NAD+ oxidoreductase, EC 1.17.1.2
   H2O + NAD(+) + Isopentenyl diphosphate <-> H(+) + NADH(2-) + 1-hydroxy-2-methyl-2-(E)-butenyl 4-diphosphate  (intracellular)
   Genes: Cri9333_4611

10. geranylgeranyl reductase, EC 1.3.1.83
   H(+) + Geranylgeranyl diphosphate + 3 NADPH <-> 3 NADP(+) + Phytyl diphosphate  (intracellular)
   Genes: Cri9333_1154

11. ATP:4-(Cytidine 5'-diphospho)-2-C-methyl-D-erythritol 2-phosphotransferase, EC 2.7.1.148
   H(+) + 4-CDP-2-C-methyl-D-erythritol 2-phosphate + ADP <-> 4-CDP-2-C-methyl-D-erythritol(2-) + ATP  (intracellular)
   Genes: Cri9333_1214

12. 2-Phospho-4-(cytidine 5'-diphospho)-2-C-methyl-D-erythritol CMP-lyase (cyclizing), EC 4.6.1.12
   4-CDP-2-C-methyl-D-erythritol 2-phosphate <-> 2-C-methyl-D-erythritol 2,4-cyclic diphosphate(2-) + CMP  (intracellular)
   Genes: Cri9333_2397

13. Isopentenyl-diphosphate delta3-delta2-isomerase, EC 5.3.3.2
   Dimethylallyl diphosphate <-> Isopentenyl diphosphate  (intracellular)
   Genes: Cri9333_3594

14. GPPSYN-RXN, EC 2.5.1.1, 2.5.1.10, 2.5.1.29
   Dimethylallyl diphosphate + Isopentenyl diphosphate <-> Geranyl diphosphate + diphosphate(3-)  (intracellular)
   Genes: Cri9333_2063

15. Geranyl-diphosphate:isopentenyl-diphosphate geranyltrans-transferase, EC 2.5.1.1, 2.5.1.10, 2.5.1.29
   Geranyl diphosphate + Isopentenyl diphosphate <-> diphosphate(3-) + Farnesyl diphosphate  (intracellular)
   Genes: Cri9333_2063

16. (2E,6E)-farnesyl-diphosphate:isopentenyl-diphosphate cistransferase (adding 8 isopentenyl units), EC 2.5.1.31
   Farnesyl diphosphate + 8 Isopentenyl diphosphate <-> 8 diphosphate(3-) + Undecaprenyl diphosphate  (intracellular)
   Genes: Cri9333_0173

17. trans,trans-Farnesyl-diphosphate:isopentenyl-diphosphate farnesyltranstransferase, EC 2.5.1.29
   Farnesyl diphosphate + Isopentenyl diphosphate <-> diphosphate(3-) + Geranylgeranyl diphosphate  (intracellular)
   Genes: Cri9333_2063

18. geranylgeranyl-diphosphate:isopentenyl-diphosphate transtransferase (adding 5 isopentenyl units), EC 2.5.1.85
   H(+) + Geranylgeranyl diphosphate + 5 Isopentenyl diphosphate <-> 5 diphosphate(3-) + Solanesyl diphosphate  (intracellular)
   Genes: Cri9333_3322

19. geranyl-diphosphate:isopentenyl-diphosphate transtransferase (adding 7 isopentenyl units), EC 2.5.1.84
   H(+) + Geranyl diphosphate + 7 Isopentenyl diphosphate <-> 7 diphosphate(3-) + Solanesyl diphosphate  (intracellular)
   Genes: Cri9333_3322

Genes: Cri9333_1485, Cri9333_0234, Cri9333_2346, Cri9333_0812, Cri9333_1214, Cri9333_2397, Cri9333_4270, Cri9333_4611, Cri9333_3594, Cri9333_2063, Cri9333_0173, Cri9333_1154, Cri9333_3322

Subsystem: Terpenoid backbone biosynthesis